Pathway: Microbial metabolism in diverse environments - Olivibacter sp. LS-1 (part 1 of 2)
KEGG pathway oli01120
Organism: Olivibacter sp. LS-1 (Prokaryotes > Bacteria > Bacteroidota > Olivibacter)
Projected from a reference pathway through KEGG orthologs, so not all of it need apply to this organism.
Class: Pathway map

Pentose phosphate pathway (Pentose phosphate cycle) (module M00004, complete in this genome)
1. beta-D-Glucose 6-phosphate <=> D-Glucono-1,5-lactone 6-phosphate. beta-D-Glucose 6-phosphate + NADP+ <=> D-Glucono-1,5-lactone 6-phosphate + NADPH + H+ (R02736, EC 1.1.1.363, 1.1.1.49). Catalysed by glucose-6-phosphate 1-dehydrogenase: zwf (FKG96_18855). Alternatively: beta-D-Glucose 6-phosphate + NAD+ <=> D-Glucono-1,5-lactone 6-phosphate + NADH + H+ (R10907, EC 1.1.1.363). Catalysed by glucose-6-phosphate 1-dehydrogenase: zwf.
2. D-Glucono-1,5-lactone 6-phosphate <=> 6-Phospho-D-gluconate. D-Glucono-1,5-lactone 6-phosphate + H2O <=> 6-Phospho-D-gluconate (R02035, EC 3.1.1.31). Catalysed by 6-phosphogluconolactonase: pgl (FKG96_18860); 6-phosphogluconolactonase: FKG96_05005.
3. 6-Phospho-D-gluconate <=> D-Ribulose 5-phosphate. 6-Phospho-D-gluconate + NADP+ <=> D-Ribulose 5-phosphate + CO2 + NADPH + H+ (R01528, EC 1.1.1.44). Catalysed by 6-phosphogluconate dehydrogenase: gndA (FKG96_18850). Alternatively: 6-Phospho-D-gluconate + NAD+ <=> D-Ribulose 5-phosphate + CO2 + NADH + H+ (R10221, EC 1.1.1.343). Catalysed by 6-phosphogluconate dehydrogenase: gndA.
4. D-Ribulose 5-phosphate <=> D-Xylulose 5-phosphate (R01529, EC 5.1.3.1). Catalysed by ribulose-phosphate 3-epimerase: FKG96_13245.
5. From the product of step 3: D-Ribulose 5-phosphate <=> D-Ribose 5-phosphate. D-Ribose 5-phosphate <=> D-Ribulose 5-phosphate (R01056, EC 5.3.1.6). Catalysed by ribose 5-phosphate isomerase B: FKG96_18845, rpiB (FKG96_24030).
6. D-Ribose 5-phosphate + D-Xylulose 5-phosphate <=> Sedoheptulose 7-phosphate + D-Glyceraldehyde 3-phosphate. Sedoheptulose 7-phosphate + D-Glyceraldehyde 3-phosphate <=> D-Ribose 5-phosphate + D-Xylulose 5-phosphate (R01641, EC 2.2.1.1). Catalysed by transketolase: tkt (FKG96_07990), FKG96_10445, FKG96_10450, FKG96_16750, FKG96_16755.
7. Sedoheptulose 7-phosphate + D-Glyceraldehyde 3-phosphate <=> D-Erythrose 4-phosphate + D-Fructose 6-phosphate (R08575, EC 2.2.1.2). Catalysed by transaldolase: tal (FKG96_07995), fsa (FKG96_13720).
8. D-Erythrose 4-phosphate + D-Xylulose 5-phosphate <=> D-Fructose 6-phosphate + D-Glyceraldehyde 3-phosphate. D-Fructose 6-phosphate + D-Glyceraldehyde 3-phosphate <=> D-Erythrose 4-phosphate + D-Xylulose 5-phosphate (R01067, EC 2.2.1.1). Catalysed by transketolase: tkt, FKG96_10445, FKG96_10450, FKG96_16750, FKG96_16755.
9. D-Fructose 6-phosphate <=> alpha-D-Glucose 6-phosphate. alpha-D-Glucose 6-phosphate <=> D-Fructose 6-phosphate (R13199, EC 5.3.1.9). Catalysed by glucose-6-phosphate isomerase: FKG96_00270.
10. alpha-D-Glucose 6-phosphate <=> beta-D-Glucose 6-phosphate (R02739, EC 5.3.1.9). Catalysed by glucose-6-phosphate isomerase: FKG96_00270.

Methylcitrate cycle (module M00982, complete in this genome)
1. Oxaloacetate + Propanoyl-CoA <=> 2-Methylcitrate. 2-Methylcitrate + CoA <=> Propanoyl-CoA + Oxaloacetate + H2O (R00931, EC 2.3.3.5). Catalysed by 2-methylcitrate synthase: prpC (FKG96_17835).
2. 2-Methylcitrate <=> 2-Methyl-trans-aconitate. Reaction R11263. No gene is listed for this step.
3. 2-Methyl-trans-aconitate <=> (Z)-But-2-ene-1,2,3-tricarboxylate. Reaction R11264. No gene is listed for this step.
- Alternative to steps 2-3: 2-Methylcitrate <=> (Z)-But-2-ene-1,2,3-tricarboxylate. 2-Methylcitrate <=> (Z)-But-2-ene-1,2,3-tricarboxylate + H2O (R04424, EC 4.2.1.79). Catalysed by 2-methylcitrate dehydratase: FKG96_17840.
4. (Z)-But-2-ene-1,2,3-tricarboxylate <=> (2S,3R)-3-Hydroxybutane-1,2,3-tricarboxylate. (2S,3R)-3-Hydroxybutane-1,2,3-tricarboxylate <=> (Z)-But-2-ene-1,2,3-tricarboxylate + H2O (R04425, EC 4.2.1.99). Catalysed by aconitate hydratase A / 2-methylisocitrate dehydratase: FKG96_08215, acnA (FKG96_24175).
5. (2S,3R)-3-Hydroxybutane-1,2,3-tricarboxylate <=> Succinate. (2S,3R)-3-Hydroxybutane-1,2,3-tricarboxylate <=> Pyruvate + Succinate (R00409, EC 4.1.3.30). Catalysed by methylisocitrate lyase: prpB (FKG96_17830).
6. Succinate <=> Fumarate. Quinone + Succinate <=> Hydroquinone + Fumarate (R02164, EC 1.3.5.1). Catalysed by succinate dehydrogenase flavoprotein subunit: FKG96_03955; succinate dehydrogenase iron-sulfur subunit: FKG96_03950; succinate dehydrogenase cytochrome b subunit: FKG96_03960, FKG96_22010.
7. Fumarate <=> (S)-Malate. (S)-Malate <=> Fumarate + H2O (R01082, EC 4.2.1.2). Catalysed by fumarate hydratase, class II: fumC (FKG96_04560).
8. (S)-Malate <=> Oxaloacetate. (S)-Malate + NAD+ <=> Oxaloacetate + NADH + H+ (R00342, EC 1.1.1.37). Catalysed by malate dehydrogenase: mdh (FKG96_16840). Alternatively: (S)-Malate + Quinone <=> Oxaloacetate + Hydroquinone (R00361, EC 1.1.5.4). Catalysed by malate dehydrogenase (quinone): FKG96_08285.

Galacturonate degradation, bacteria, galacturonate => pyruvate + glyceraldehyde-3P (module M00631, complete in this genome)
1. D-Galacturonate <=> D-Tagaturonate (R01983, EC 5.3.1.12). Catalysed by glucuronate isomerase: uxaC (FKG96_11880), uxaC (FKG96_26385).
2. D-Tagaturonate <=> D-Altronate. D-Altronate + NAD+ <=> D-Tagaturonate + NADH + H+ (R02555, EC 1.1.1.58). Catalysed by tagaturonate reductase: FKG96_11870.
3. D-Altronate <=> 2-Dehydro-3-deoxy-D-gluconate. D-Altronate <=> 2-Dehydro-3-deoxy-D-gluconate + H2O (R01540, EC 4.2.1.7). Catalysed by altronate hydrolase: FKG96_11875, FKG96_26585.
4. 2-Dehydro-3-deoxy-D-gluconate <=> 2-Dehydro-3-deoxy-6-phospho-D-gluconate. ATP + 2-Dehydro-3-deoxy-D-gluconate <=> ADP + 2-Dehydro-3-deoxy-6-phospho-D-gluconate (R01541, EC 2.7.1.45). Catalysed by 2-dehydro-3-deoxygluconokinase: FKG96_26400.
5. 2-Dehydro-3-deoxy-6-phospho-D-gluconate <=> Pyruvate + D-Glyceraldehyde 3-phosphate. 2-Dehydro-3-deoxy-6-phospho-D-gluconate <=> D-Glyceraldehyde 3-phosphate + Pyruvate (R05605, EC 4.1.2.14). Catalysed by 2-dehydro-3-deoxyphosphogluconate aldolase / (4S)-4-hydroxy-2-oxoglutarate aldolase: FKG96_20835, FKG96_26405.

Reductive pentose phosphate cycle (Calvin cycle) (module M00165, partly present)
1. CO2 + D-Ribulose 1,5-bisphosphate <=> 3-Phospho-D-glycerate. Reaction R00024. No gene is listed for this step.
2. 3-Phospho-D-glycerate <=> 3-Phospho-D-glyceroyl phosphate. ATP + 3-Phospho-D-glycerate <=> ADP + 3-Phospho-D-glyceroyl phosphate (R01512, EC 2.7.2.3). Catalysed by phosphoglycerate kinase: FKG96_24270.
3. 3-Phospho-D-glyceroyl phosphate <=> D-Glyceraldehyde 3-phosphate. D-Glyceraldehyde 3-phosphate + Orthophosphate + NAD+ <=> 3-Phospho-D-glyceroyl phosphate + NADH + H+ (R01061, EC 1.2.1.12). Catalysed by glyceraldehyde 3-phosphate dehydrogenase (phosphorylating): FKG96_14075, gap (FKG96_16640), FKG96_22435, gap (FKG96_23020), gap (FKG96_24275).
4. D-Glyceraldehyde 3-phosphate <=> Glycerone phosphate (R01015, EC 5.3.1.1). Catalysed by triosephosphate isomerase (TIM): FKG96_13025.
5. D-Glyceraldehyde 3-phosphate + Glycerone phosphate <=> D-Fructose 1,6-bisphosphate. D-Fructose 1,6-bisphosphate <=> Glycerone phosphate + D-Glyceraldehyde 3-phosphate (R01068, EC 4.1.2.13). Catalysed by fructose-bisphosphate aldolase, class II: fbaA (FKG96_17115).
6. D-Fructose 1,6-bisphosphate <=> D-Fructose 6-phosphate. D-Fructose 1,6-bisphosphate + H2O <=> D-Fructose 6-phosphate + Orthophosphate (R00762, EC 3.1.3.11). Catalysed by fructose-1,6-bisphosphatase I: FKG96_13525.
7. D-Fructose 6-phosphate + D-Glyceraldehyde 3-phosphate <=> D-Erythrose 4-phosphate + D-Xylulose 5-phosphate. Reaction R01067 (tkt, FKG96_10445, FKG96_10450, FKG96_16750, FKG96_16755), as in step 8 of module M00004.
8. D-Erythrose 4-phosphate + Glycerone phosphate <=> Sedoheptulose 1,7-bisphosphate. Sedoheptulose 1,7-bisphosphate <=> Glycerone phosphate + D-Erythrose 4-phosphate (R01829, EC 4.1.2.13). Catalysed by fructose-bisphosphate aldolase, class II: fbaA.
9. From the product of step 7: D-Erythrose 4-phosphate + D-Fructose 6-phosphate <=> Sedoheptulose 7-phosphate + D-Glyceraldehyde 3-phosphate. Reaction R08575 (tal, fsa), as in step 7 of module M00004.
10. From the product of step 8: Sedoheptulose 1,7-bisphosphate <=> Sedoheptulose 7-phosphate. Reaction R01845. No gene is listed for this step.
11. Sedoheptulose 7-phosphate + D-Glyceraldehyde 3-phosphate <=> D-Ribose 5-phosphate + D-Xylulose 5-phosphate. Reaction R01641 (tkt, FKG96_10445, FKG96_10450, FKG96_16750, FKG96_16755), as in step 6 of module M00004.
12. D-Ribose 5-phosphate <=> D-Ribulose 5-phosphate. Reaction R01056 (FKG96_18845, rpiB), as in step 5 of module M00004.
13. From the product of step 11: D-Xylulose 5-phosphate <=> D-Ribulose 5-phosphate. Reaction R01529 (FKG96_13245), as in step 4 of module M00004.
14. D-Ribulose 5-phosphate <=> D-Ribulose 1,5-bisphosphate. Reaction R01523. No gene is listed for this step.

Reductive citrate cycle (Arnon-Buchanan cycle) (module M00173, partly present)
1. Acetyl-CoA <=> Pyruvate. Reaction R01196 or R10866. No gene is listed for this step.
2. Pyruvate <=> Phosphoenolpyruvate. ATP + Pyruvate + H2O <=> AMP + Phosphoenolpyruvate + Orthophosphate (R00199, EC 2.7.9.2). Catalysed by pyruvate, water dikinase: ppsA (FKG96_18190).
3. Phosphoenolpyruvate <=> Oxaloacetate. Orthophosphate + Oxaloacetate <=> H2O + Phosphoenolpyruvate + CO2 (R00345, EC 4.1.1.31). Catalysed by phosphoenolpyruvate carboxylase: FKG96_13635.
4. Oxaloacetate <=> (S)-Malate. Reaction R00342 (mdh), as in step 8 of module M00982.
5. (S)-Malate <=> Fumarate. Reaction R01082 (fumC), as in step 7 of module M00982.
6. Fumarate <=> Succinate. Reaction R02164 (FKG96_03955, FKG96_03950, FKG96_03960, FKG96_22010), as in step 6 of module M00982.
7. Succinate <=> Succinyl-CoA. ATP + Succinate + CoA <=> ADP + Orthophosphate + Succinyl-CoA (R00405, EC 6.2.1.5). Catalysed by succinyl-CoA synthetase alpha subunit: sucD (FKG96_09120); succinyl-CoA synthetase beta subunit: sucC (FKG96_14480).
8. Succinyl-CoA <=> 2-Oxoglutarate. Reaction R01197. No gene is listed for this step.
9. 2-Oxoglutarate <=> Isocitrate. Isocitrate + NADP+ <=> 2-Oxoglutarate + CO2 + NADPH + H+ (R00267, EC 1.1.1.42). Catalysed by isocitrate dehydrogenase: FKG96_13540, FKG96_25415.
10. Isocitrate <=> cis-Aconitate. Isocitrate <=> cis-Aconitate + H2O (R01900, EC 4.2.1.3). Catalysed by aconitate hydratase: FKG96_08215, acnA.
11. cis-Aconitate <=> Citrate. Citrate <=> cis-Aconitate + H2O (R01325, EC 4.2.1.3). Catalysed by aconitate hydratase: FKG96_08215, acnA.
12. Citrate <=> (3S)-Citryl-CoA. Reaction R01322. No gene is listed for this step.
13. (3S)-Citryl-CoA <=> Oxaloacetate + Acetyl-CoA. Reaction R00354. No gene is listed for this step.

Coenzyme M biosynthesis (module M00358, partly present)
1. Phosphoenolpyruvate <=> (2R)-O-Phospho-3-sulfolactate. (2R)-O-Phospho-3-sulfolactate <=> Sulfite + Phosphoenolpyruvate (R07476, EC 4.4.1.19). Catalysed by phosphosulfolactate synthase: FKG96_03635.
2. (2R)-O-Phospho-3-sulfolactate <=> (2R)-3-Sulfolactate. (2R)-O-Phospho-3-sulfolactate + H2O <=> (2R)-3-Sulfolactate + Orthophosphate (R05789, EC 3.1.3.71). Catalysed by 2-phosphosulfolactate phosphatase: FKG96_02785.
3. (2R)-3-Sulfolactate <=> 3-Sulfopyruvate. (2R)-3-Sulfolactate + NAD+ <=> 3-Sulfopyruvate + NADH + H+ (R07136, EC 1.1.1.37). Catalysed by malate dehydrogenase: mdh.
4. 3-Sulfopyruvate <=> Sulfoacetaldehyde. Reaction R05774. No gene is listed for this step.
5. Sulfoacetaldehyde <=> Coenzyme M. Reaction R09153. No gene is listed for this step.

Assimilatory sulfate reduction, sulfate => H2S (module M00176, partly present)
1. Sulfate <=> Adenylyl sulfate. ATP + Sulfate <=> Diphosphate + Adenylyl sulfate (R00529, EC 2.7.7.4). Catalysed by sulfate adenylyltransferase subunit 1: FKG96_13795; sulfate adenylyltransferase subunit 2: cysD (FKG96_13790).
2. Adenylyl sulfate <=> 3'-Phosphoadenylyl sulfate. Reaction R00509. No gene is listed for this step.
3. 3'-Phosphoadenylyl sulfate <=> Sulfite. Thioredoxin + 3'-Phosphoadenylyl sulfate <=> Thioredoxin disulfide + Sulfite + Adenosine 3',5'-bisphosphate (R02021, EC 1.8.4.8). Catalysed by phosphoadenosine phosphosulfate reductase: FKG96_13785.
4. Sulfite <=> Hydrogen sulfide. Hydrogen sulfide + 6 Oxidized ferredoxin + 3 H2O <=> Sulfite + 6 Reduced ferredoxin + 6 H+ (R00859, EC 1.8.7.1). Catalysed by sulfite reductase (ferredoxin): FKG96_13770.

Assimilatory nitrate reduction, nitrate => ammonia (module M00531, partly present)
1. Nitrate <=> Nitrite. Nitrite + H2O + 2 Oxidized ferredoxin <=> Nitrate + 2 Reduced ferredoxin (R00791, EC 1.7.7.2). Catalysed by ferredoxin-nitrate reductase: FKG96_16000. Alternatively: Nitrite + Acceptor + H2O <=> Nitrate + Reduced acceptor (R00798, EC 1.7.99.-). Catalysed by assimilatory nitrate reductase catalytic subunit: FKG96_10860.
2. Nitrite <=> Ammonia. Ammonia + 3 NAD+ + 2 H2O <=> Nitrite + 3 NADH + 3 H+ (R00787, EC 1.7.1.15). Catalysed by nitrite reductase (NADH) large subunit: nirB (FKG96_15975); nitrite reductase (NADH) small subunit: nirD (FKG96_15970).

Further reactions
- Acetyl-CoA <=> Malonyl-CoA. ATP + Acetyl-CoA + HCO3- <=> ADP + Orthophosphate + Malonyl-CoA (R00742, EC 6.4.1.2). Catalysed by acetyl-CoA carboxylase, biotin carboxylase subunit: accC (FKG96_24015); acetyl-CoA carboxylase carboxyl transferase subunit alpha: FKG96_08220; acetyl-CoA carboxylase carboxyl transferase subunit beta: FKG96_17120; acetyl-CoA carboxylase biotin carboxyl carrier protein: accB (FKG96_24010).
- (S)-3-Hydroxybutanoyl-CoA <=> Acetoacetyl-CoA. (S)-3-Hydroxybutanoyl-CoA + NAD+ <=> Acetoacetyl-CoA + NADH + H+ (R01975, EC 1.1.1.35). Catalysed by 3-hydroxyacyl-CoA dehydrogenase: FKG96_24060.
- Acetoacetyl-CoA <=> Acetyl-CoA. 2 Acetyl-CoA <=> CoA + Acetoacetyl-CoA (R00238, EC 2.3.1.16, 2.3.1.9). Catalysed by acetyl-CoA C-acetyltransferase: FKG96_09410; acetyl-CoA acyltransferase: FKG96_24055.
- Catechol <=> 2-Hydroxymuconate semialdehyde. Catechol + Oxygen <=> 2-Hydroxymuconate semialdehyde (R00816, EC 1.13.11.2). Catalysed by catechol 2,3-dioxygenase: FKG96_18500.
- 2-Hydroxymuconate <=> gamma-Oxalocrotonate (R03966, EC 5.3.2.6). Catalysed by 4-oxalocrotonate tautomerase: FKG96_01495.
- 4-Methylcatechol <=> 2-Hydroxy-5-methyl-cis,cis-muconic semialdehyde. 4-Methylcatechol + Oxygen <=> 2-Hydroxy-5-methyl-cis,cis-muconic semialdehyde (R05295, EC 1.13.11.2). Catalysed by catechol 2,3-dioxygenase: FKG96_18500.
- 2-Hydroxy-5-methyl-cis,cis-muconate <=> 2-Oxo-5-methyl-cis-muconate (R05389, EC 5.3.2.6). Catalysed by 4-oxalocrotonate tautomerase: FKG96_01495.
- Oxaloacetate + Acetyl-CoA <=> Citrate. Citrate + CoA <=> Acetyl-CoA + H2O + Oxaloacetate (R00351, EC 2.3.3.1, 2.3.3.5). Catalysed by citrate synthase: FKG96_15365; 2-methylcitrate synthase: prpC.
- Isocitrate <=> Oxalosuccinate. Isocitrate + NADP+ <=> Oxalosuccinate + NADPH + H+ (R01899, EC 1.1.1.42). Catalysed by isocitrate dehydrogenase: FKG96_13540, FKG96_25415.
- Oxalosuccinate <=> 2-Oxoglutarate. Oxalosuccinate <=> 2-Oxoglutarate + CO2 (R00268, EC 1.1.1.42). Catalysed by isocitrate dehydrogenase: FKG96_13540, FKG96_25415.
- 2-Oxoglutarate <=> L-Glutamate. L-Glutamate + NADP+ + H2O <=> 2-Oxoglutarate + Ammonia + NADPH + H+ (R00248, EC 1.4.1.13, 1.4.1.3, 1.4.1.4). Catalysed by glutamate dehydrogenase (NAD(P)+): FKG96_12720; glutamate dehydrogenase (NADP+): FKG96_14920; glutamate synthase (NADPH) large chain: gltB (FKG96_13730); glutamate synthase (NADPH) small chain: FKG96_13735.
- 5-Oxopentanoate <=> Glutarate. 5-Oxopentanoate + NAD+ + H2O <=> Glutarate + NADH + H+ (R02401, EC 1.2.1.20). Catalysed by succinate-semialdehyde dehydrogenase / glutarate-semialdehyde dehydrogenase: FKG96_23795.
- Glutaryl-CoA <=> Crotonoyl-CoA. Glutaryl-CoA + Electron-transferring flavoprotein <=> Crotonoyl-CoA + Reduced electron-transferring flavoprotein + CO2 (R02488, EC 1.3.8.6). Catalysed by glutaryl-CoA dehydrogenase: FKG96_12800.
- L-2-Aminoadipate 6-semialdehyde <=> L-2-Aminoadipate (R13037). Catalysed by L-aminoadipate-semialdehyde dehydrogenase: FKG96_03625.
- Glycine <=> L-Serine. 5,10-Methylenetetrahydrofolate + Glycine + H2O <=> Tetrahydrofolate + L-Serine (R00945, EC 2.1.2.1). Catalysed by glycine hydroxymethyltransferase: FKG96_02625.
- Hydroxypyruvate <=> D-Glycerate. D-Glycerate + NAD+ <=> Hydroxypyruvate + NADH + H+ (R01388, EC 1.1.1.26). Catalysed by glyoxylate reductase: FKG96_16525.
- D-Glycerate <=> 2-Phospho-D-glycerate. D-Glycerate + ATP <=> 2-Phospho-D-glycerate + ADP (R08572, EC 2.7.1.165). Catalysed by glycerate 2-kinase: FKG96_20930.
- 2-Phospho-D-glycerate <=> Phosphoenolpyruvate. 2-Phospho-D-glycerate <=> Phosphoenolpyruvate + H2O (R00658, EC 4.2.1.11). Catalysed by enolase 1/2/3: FKG96_25250.
- Phenylacetyl-CoA <=> 2-(1,2-Epoxy-1,2-dihydrophenyl)acetyl-CoA. Phenylacetyl-CoA + Oxygen + NADPH + H+ <=> 2-(1,2-Epoxy-1,2-dihydrophenyl)acetyl-CoA + H2O + NADP+ (R09838, EC 1.14.13.149). Catalysed by ring-1,2-phenylacetyl-CoA epoxidase subunit PaaE: FKG96_17710.
- (3S)-3-Hydroxyadipyl-CoA <=> 3-Oxoadipyl-CoA. (3S)-3-Hydroxyadipyl-CoA + NAD+ <=> 3-Oxoadipyl-CoA + NADH + H+ (R06941, EC 1.1.1.157). Catalysed by 3-hydroxybutyryl-CoA dehydrogenase: FKG96_13355.
- 3-Oxoadipyl-CoA <=> Succinyl-CoA. Succinyl-CoA + Acetyl-CoA <=> CoA + 3-Oxoadipyl-CoA (R00829, EC 2.3.1.16). Catalysed by acetyl-CoA acyltransferase: FKG96_24055.
- Coenzyme M 7-mercaptoheptanoylthreonine-phosphate heterodisulfide <=> Coenzyme B + Coenzyme M. Coenzyme M 7-mercaptoheptanoylthreonine-phosphate heterodisulfide + Dihydromethanophenazine <=> Coenzyme B + Coenzyme M + Methanophenazine (R04540, EC 1.8.98.1). Catalysed by heterodisulfide reductase subunit D: FKG96_08805.
- Acetate <=> Acetyl-CoA. ATP + Acetate + CoA <=> AMP + Diphosphate + Acetyl-CoA (R00235, EC 6.2.1.1). Catalysed by acetyl-CoA synthetase: acs (FKG96_23465).
- 10-Formyltetrahydrofolate <=> 5,10-Methenyltetrahydrofolate. 5,10-Methenyltetrahydrofolate + H2O <=> 10-Formyltetrahydrofolate + H+ (R01655, EC 3.5.4.9). Catalysed by methylenetetrahydrofolate dehydrogenase (NADP+) / methenyltetrahydrofolate cyclohydrolase: FKG96_15035.
- 5,10-Methenyltetrahydrofolate <=> 5,10-Methylenetetrahydrofolate. 5,10-Methylenetetrahydrofolate + NADP+ <=> 5,10-Methenyltetrahydrofolate + NADPH (R01220, EC 1.5.1.5). Catalysed by methylenetetrahydrofolate dehydrogenase (NADP+) / methenyltetrahydrofolate cyclohydrolase: FKG96_15035.
- 5,10-Methylenetetrahydrofolate <=> 5-Methyltetrahydrofolate. 5-Methyltetrahydrofolate + NAD+ <=> 5,10-Methylenetetrahydrofolate + NADH + H+ (R07168, EC 1.5.1.54). Catalysed by methylenetetrahydrofolate reductase (NADH): metF (FKG96_25490).
- Nicotinate <=> 6-Hydroxynicotinate. Nicotinate + H2O + 2 Ferricytochrome <=> 6-Hydroxynicotinate + 2 Ferrocytochrome + 2 H+ (R09473, EC 1.17.2.1). Catalysed by nicotinate dehydrogenase subunit A: FKG96_02875, FKG96_18055; nicotinate dehydrogenase subunit B: FKG96_02880, FKG96_18060.
- D-Galactonate <=> 2-Dehydro-3-deoxy-D-galactonate. D-Galactonate <=> 2-Dehydro-3-deoxy-D-galactonate + H2O (R03033, EC 4.2.1.6). Catalysed by galactonate dehydratase: FKG96_10560, dgoD (FKG96_20840).
- L-Aspartate <=> 4-Phospho-L-aspartate. ATP + L-Aspartate <=> ADP + 4-Phospho-L-aspartate (R00480, EC 2.7.2.4). Catalysed by aspartate kinase: FKG96_13665, FKG96_21135; bifunctional aspartokinase / homoserine dehydrogenase 1: thrA (FKG96_04085).
- 4-Phospho-L-aspartate <=> L-Aspartate 4-semialdehyde. L-Aspartate 4-semialdehyde + Orthophosphate + NADP+ <=> 4-Phospho-L-aspartate + NADPH + H+ (R02291, EC 1.2.1.11). Catalysed by aspartate-semialdehyde dehydrogenase: FKG96_02325.
- L-Ribulose 5-phosphate <=> D-Xylulose 5-phosphate (R05850, EC 5.1.3.4). Catalysed by L-ribulose-5-phosphate 4-epimerase: FKG96_02105.
- D-Fructose 6-phosphate <=> D-Fructose 1,6-bisphosphate. ATP + D-Fructose 6-phosphate <=> ADP + D-Fructose 1,6-bisphosphate (R00756, EC 2.7.1.11). Catalysed by 6-phosphofructokinase 1: pfkA (FKG96_02260), pfkA (FKG96_16650); 6-phosphofructokinase 2: FKG96_18165.
- Oxaloacetate <=> Phosphoenolpyruvate. ATP + Oxaloacetate <=> ADP + Phosphoenolpyruvate + CO2 (R00341, EC 4.1.1.49). Catalysed by phosphoenolpyruvate carboxykinase (ATP): pckA (FKG96_12885).
- (S)-Malate <=> Pyruvate + CO2. (S)-Malate + NADP+ <=> Pyruvate + CO2 + NADPH + H+ (R00216, EC 1.1.1.40). Catalysed by malate dehydrogenase (oxaloacetate-decarboxylating)(NADP+): FKG96_07295.
- Thiosulfate <=> Tetrathionate. 2 Thiosulfate + 2 Ferricytochrome c <=> Tetrathionate + 2 Ferrocytochrome c (R00029, EC 1.8.2.2). Catalysed by thiosulfate dehydrogenase: FKG96_07805.
- Thiosulfate <=> Sulfate. Thiosulfate + 5 H2O + 8 Ferricytochrome c <=> 2 Sulfate + 8 Ferrocytochrome c + 10 H+ (R10151). Catalysed by sulfane dehydrogenase subunit SoxC: soxC (FKG96_21385); S-disulfanyl-L-cysteine oxidoreductase SoxD: FKG96_21390.
